Entner-Doudoroff pathway II (non-phosphorylative) in Nostoc punctiforme
Subsystem of Nostoc-punctiforme (paromita98/RECONSTRUCTION-OF-GENOME-SCALE-METABOLIC-MODEL), a genome-scale metabolic model of Nostoc punctiforme. It holds 18 reactions and 5 genes.

reaction | equation | compartment | EC | gene rule | PMID
rxn01107_c0: D-Glucono-1,5-lactone lactonohydrolase | H2O + Gluconolactone -> H+ + GLCN | cytosol | 3.1.1.17, 3.1.1.18 | NC_010628_1_7490903_7490055 | -
rxn01121_c0: D-gluconate hydro-lyase (2-dehydro-3-deoxy-D-gluconate-forming) | GLCN -> H2O + 2-keto-3-deoxygluconate | cytosol | 4.2.1.140, 4.2.1.39 | NC_010628_1_4774018_4772348 | -
rxn01829_c0: L-Arabinono-1,5-lactone lactonohydrolase | H2O + L-Arabinono-1,5-lactone -> H+ + L-Arabinonate | cytosol | 3.1.1.17, 3.1.1.18 | NC_010628_1_7490903_7490055 | -
rxn02100_c0: L-Gulono-1,4-lactone lactonohydrolase | H2O + L-Gulonolactone <-> H+ + Gulonate | cytosol | 3.1.1.17, 3.1.1.18 | NC_010628_1_7490903_7490055 | -
rxn02663_c0: epsilon-Caprolactone lactonohydrolase | H2O + 2-Oxepanone -> H+ + 6-Hydroxyhexanoate | cytosol | 3.1.1.17, 3.1.1.18 | NC_010628_1_7490903_7490055 | -
rxn02936_c0: 3-Phospho-D-erythronate hydro-lyase | 3-Phospho-D-erythronate <-> H2O + Phosphoenol-4-deoxy-3-tetrulosonate | cytosol | 4.2.1.11 | NC_010628_1_4408911_4407643 | -
rxn03275_c0: L-Dehydroascorbate lactonohydrolase | H2O + Dehydroascorbate -> 2,3-Dioxo-L-gulonate | cytosol | 3.1.1.17, 3.1.1.18 | NC_010628_1_7490903_7490055 | -
rxn05938_c0: pyruvate ferredoxin oxidoreductase | H+ + CO2 + Acetyl-CoA + 2 Reducedferredoxin <-> Pyruvate + CoA + 2 Oxidizedferredoxin | cytosol | 1.2.7.1 | - | -
rxn08647_c0: ATP:(R)-glycerate 2-phosphotransferase | ATP + Glycerate -> H+ + ADP + 2-Phospho-D-glycerate | cytosol | 2.7.1.165 | - | -
rxn00459_c0: 2-phospho-D-glycerate hydro-lyase (phosphoenolpyruvate-forming) | 2-Phospho-D-glycerate <-> H2O + Phosphoenolpyruvate | cytosol | 4.2.1.11 | NC_010628_1_4408911_4407643 | -
rxn00148_c0: ATP:pyruvate 2-O-phosphotransferase | H+ + ADP + Phosphoenolpyruvate -> Pyruvate + ATP | cytosol | 2.7.1.40 | NC_010628_1_48087_46675 or NC_010628_1_5362188_5363921 | -
rxn00304_c0: GTP:pyruvate 2-O-phosphotransferase | H+ + Phosphoenolpyruvate + GDP -> Pyruvate + GTP | cytosol | 2.7.1.40 | NC_010628_1_48087_46675 or NC_010628_1_5362188_5363921 | -
rxn00411_c0: CTP:pyruvate 2-O-phosphotransferase | H+ + Phosphoenolpyruvate + CDP -> Pyruvate + CTP | cytosol | 2.7.1.40 | NC_010628_1_48087_46675 or NC_010628_1_5362188_5363921 | -
rxn00460_c0: UTP:pyruvate 2-O-phosphotransferase | H+ + UDP + Phosphoenolpyruvate -> Pyruvate + UTP | cytosol | 2.7.1.40 | NC_010628_1_48087_46675 or NC_010628_1_5362188_5363921 | -
rxn00517_c0: ITP:pyruvate 2-O-phosphotransferase | H+ + Phosphoenolpyruvate + IDP -> Pyruvate + ITP | cytosol | 2.7.1.40 | NC_010628_1_48087_46675 or NC_010628_1_5362188_5363921 | -
rxn00840_c0: dATP:pyruvate 2-O-phosphotransferase | H+ + Phosphoenolpyruvate + dADP -> Pyruvate + dATP | cytosol | 2.7.1.40 | NC_010628_1_48087_46675 or NC_010628_1_5362188_5363921 | -
rxn01354_c0: dGTP:pyruvate 2-O-phosphotransferase | H+ + Phosphoenolpyruvate + dGDP -> Pyruvate + dGTP | cytosol | 2.7.1.40 | NC_010628_1_48087_46675 or NC_010628_1_5362188_5363921 | -
rxn01667_c0: NTP:pyruvate O2-phosphotransferase | H+ + Phosphoenolpyruvate + NDP -> Pyruvate + NTP | cytosol | 2.7.1.40 | NC_010628_1_48087_46675 or NC_010628_1_5362188_5363921 | -